# Degradation of aromatic compounds - Mycobacterium tuberculosis KZN 4207
KEGG pathway mtk01220
Organism: Mycobacterium tuberculosis KZN 4207 (Prokaryotes > Bacteria > Actinomycetota > Mycobacterium)
Projected from a reference pathway through KEGG orthologs, so not all of it need apply to this organism.
Class: Pathway map

[Reactions]
* 2-Hydroxy-2,4-pentadienoate => 4-Hydroxy-2-oxopentanoate. 2-Hydroxy-2,4-pentadienoate + H2O <=> 4-Hydroxy-2-oxopentanoate (R02601, EC 4.2.1.80). Catalysed by 2-keto-4-pentenoate hydratase: TBSG_03602.
* 4-Hydroxy-2-oxopentanoate => Pyruvate + Acetaldehyde. Acetaldehyde + Pyruvate <=> 4-Hydroxy-2-oxopentanoate (R00750, EC 4.1.3.39). Catalysed by 4-hydroxy 2-oxovalerate aldolase: TBSG_03539, TBSG_03600.
* Acetaldehyde => Acetyl-CoA. Acetaldehyde + CoA + NAD+ <=> Acetyl-CoA + NADH + H+ (R00228, EC 1.2.1.10). Catalysed by acetaldehyde dehydrogenase: TBSG_03601.
* trans-Cinnamate => cis-3-(3-Carboxyethenyl)-3,5-cyclohexadiene-1,2-diol. trans-Cinnamate + Oxygen + NADH + H+ <=> cis-3-(3-Carboxyethenyl)-3,5-cyclohexadiene-1,2-diol + NAD+ (R06783, EC 1.14.12.19). Catalysed by 3-phenylpropionate/trans-cinnamate dioxygenase ferredoxin reductase component: TBSG_02136.
* 2-Carboxy-2,5-dihydro-5-oxofuran-2-acetate => 2-Oxo-2,3-dihydrofuran-5-acetate. 2-Carboxy-2,5-dihydro-5-oxofuran-2-acetate <=> 2-Oxo-2,3-dihydrofuran-5-acetate + CO2 (R03470, EC 4.1.1.44). Catalysed by 4-carboxymuconolactone decarboxylase: TBSG_00791.
* 3,4-Dihydroxy-9,10-secoandrosta-1,3,5(10)-triene-9,17-dione => 3-Hydroxy-5,9,17-trioxo-4,5:9,10-disecoandrosta-1(10),2-dien-4-oate. 3,4-Dihydroxy-9,10-secoandrosta-1,3,5(10)-triene-9,17-dione + Oxygen <=> 3-Hydroxy-5,9,17-trioxo-4,5:9,10-disecoandrosta-1(10),2-dien-4-oate (R04597, EC 1.13.11.25). Catalysed by 3,4-dihydroxy-9,10-secoandrosta-1,3,5(10)-triene-9,17-dione 4,5-dioxygenase: TBSG_03634.
* 3-Hydroxy-5,9,17-trioxo-4,5:9,10-disecoandrosta-1(10),2-dien-4-oate => 3-[(3aS,4S,7aS)-7a-Methyl-1,5-dioxo-octahydro-1H-inden-4-yl]propanoate. 3-Hydroxy-5,9,17-trioxo-4,5:9,10-disecoandrosta-1(10),2-dien-4-oate + H2O <=> 3-[(3aS,4S,7aS)-7a-Methyl-1,5-dioxo-octahydro-1H-inden-4-yl]propanoate + (2Z,4Z)-2-Hydroxyhexa-2,4-dienoate (R09883, EC 3.7.1.17). Catalysed by 4,5:9,10-diseco-3-hydroxy-5,9,17-trioxoandrosta-1(10),2-diene-4-oate hydrolase: TBSG_03635.
* Phenylpropanoate => cis-3-(Carboxy-ethyl)-3,5-cyclo-hexadiene-1,2-diol. Phenylpropanoate + Oxygen + NADH + H+ <=> cis-3-(Carboxy-ethyl)-3,5-cyclo-hexadiene-1,2-diol + NAD+ (R06782, EC 1.14.12.19). Catalysed by 3-phenylpropionate/trans-cinnamate dioxygenase ferredoxin reductase component: TBSG_02136.
* 1-Hydroxymethylnaphthalene => 1-Naphthaldehyde. 1-Hydroxymethylnaphthalene + NAD+ <=> 1-Naphthaldehyde + NADH + H+ (R06917, EC 1.1.1.1). Catalysed by S-(hydroxymethyl)glutathione dehydrogenase / alcohol dehydrogenase: TBSG_00780; alcohol dehydrogenase, propanol-preferring: TBSG_02143.
* (2-Naphthyl)methanol => 2-Naphthaldehyde. (2-Naphthyl)methanol + NAD+ <=> 2-Naphthaldehyde + NADH + H+ (R06927, EC 1.1.1.1). Catalysed by S-(hydroxymethyl)glutathione dehydrogenase / alcohol dehydrogenase: TBSG_00780; alcohol dehydrogenase, propanol-preferring: TBSG_02143.
